# Cardiolipin Biosynthesis CL(i-15:0/i-19:0/a-21:0/i-21:0) (SMP0475217)

Organism: Homo sapiens
Category: Metabolite Pathway / Metabolic

## Summary
Cardiolipin (CL) is an important component of the inner mitochondrial membrane where it constitutes about 20% of the total lipid composition. It is essential for the optimal function of numerous enzymes that are involved in mitochondrial energy metabolism (Wikipedia). Cardiolipin biosynthesis occurs mainly in the mitochondria, but there also exists an alternative synthesis route for CDP-diacylglycerol that takes place in the endoplasmic reticulum. This second route may supplement this pathway. All membrane-localized enzymes are coloured dark green in the image. First, dihydroxyacetone phosphate (or glycerone phosphate) from glycolysis is used by the cytosolic enzyme glycerol-3-phosphate dehydrogenase [NAD(+)] to synthesize sn-glycerol 3-phosphate. Second, the mitochondrial outer membrane enzyme glycerol-3-phosphate acyltransferase esterifies an acyl-group to the sn-1 position of sn-glycerol 3-phosphate to form 1-acyl-sn-glycerol 3-phosphate (lysophosphatidic acid or LPA). Third, the enzyme 1-acyl-sn-glycerol-3-phosphate acyltransferase converts LPA into phosphatidic acid (PA or 1,2-diacyl-sn-glycerol 3-phosphate) by esterifying an acyl-group to the sn-2 position of the glycerol backbone. PA is then transferred to the inner mitochondrial membrane to continue cardiolipin synthesis. Fourth, magnesium-dependent phosphatidate cytidylyltransferase catalyzes the conversion of PA into CDP-diacylglycerol. Fifth, CDP-diacylglycerol--glycerol-3-phosphate 3-phosphatidyltransferase synthesizes phosphatidylglycerophosphate (PGP). Sixth, phosphatidylglycerophosphatase and protein-tyrosine phosphatase dephosphorylates PGP to form phosphatidylglycerol (PG). Last, cardiolipin synthase catalyzes the synthesis of cardiolipin by transferring a phosphatidyl group from a second CDP-diacylglycerol to PG. It requires a divalent metal cation cofactor.

## References
PMID 16678169, PMID 21173190, PMID 22409430, PMID 24549054, PMID 7772607, PMID 14702039, PMID 17974005